Metabolic pathways - Phnomibacter ginsenosidimutans (part 4 of 6)
KEGG pathway fls01100
Organism: Phnomibacter ginsenosidimutans (Prokaryotes > Bacteria > Bacteroidota > Phnomibacter)
Genes are placed on KEGG's reference pathway by orthology. The organism may not use every step.
Only part of this genome's gene assignments is listed here.

## GDP-D-Rha4N biosynthesis, Fru-6P => GDP-D-Rha4N (module M01006, partly present)
Step 1: D-Fructose 6-phosphate <=> D-Mannose 6-phosphate. D-Mannose 6-phosphate <=> D-Fructose 6-phosphate (R00772, EC 5.3.1.8). Catalysed by mannose-6-phosphate isomerase: GLV81_12610.
Step 2: D-Mannose 6-phosphate <=> D-Mannose 1-phosphate (R01818, EC 5.4.2.8). Catalysed by phosphomannomutase: glmM (GLV81_11665).
Step 3: D-Mannose 1-phosphate <=> GDP-mannose. Reaction R00885.
Step 4: GDP-mannose <=> GDP-4-dehydro-6-deoxy-D-mannose. Reaction R00888 (gmd), as in step 1 of module M01016.
Step 5: GDP-4-dehydro-6-deoxy-D-mannose <=> GDP-4-amino-4,6-dideoxy-alpha-D-mannose. Reaction R10460.

## Polyamine biosynthesis, arginine => agmatine => putrescine => spermidine (module M00133, partly present)
Step 1: L-Arginine <=> Agmatine. L-Arginine <=> Agmatine + CO2 (R00566, EC 4.1.1.19). Catalysed by arginine decarboxylase: GLV81_08990.
Step 2: Agmatine <=> Putrescine. Agmatine + H2O <=> Putrescine + Urea (R01157, EC 3.5.3.11). Catalysed by agmatinase: GLV81_10525.
Step 3: New starting compound: S-Adenosyl-L-methionine <=> S-Adenosylmethioninamine. Reaction R00178.
Step 4: S-Adenosylmethioninamine + Putrescine <=> Spermidine. Reaction R01920.

## Propanoyl-CoA metabolism, propanoyl-CoA => succinyl-CoA (module M00741, partly present)
Step 1: Propanoyl-CoA <=> (S)-Methylmalonyl-CoA. Reaction R01859.
Step 2: (S)-Methylmalonyl-CoA <=> (R)-Methylmalonyl-CoA. (R)-Methylmalonyl-CoA <=> (S)-Methylmalonyl-CoA (R02765, EC 5.1.99.1). Catalysed by methylmalonyl-CoA/ethylmalonyl-CoA epimerase: mce (GLV81_15020).
Step 3: (R)-Methylmalonyl-CoA <=> Succinyl-CoA (R00833, EC 5.4.99.2). Catalysed by methylmalonyl-CoA mutase, N-terminal domain: GLV81_08620; methylmalonyl-CoA mutase, C-terminal domain: GLV81_05420.

## Guanine ribonucleotide degradation, GMP => Urate (module M00959, partly present)
Step 1: GMP <=> Guanosine. GMP + H2O <=> Guanosine + Orthophosphate (R01227, EC 3.1.3.5). Catalysed by 5'-nucleotidase: GLV81_15100; 5'/3'-nucleotidase: surE.
Step 2: Guanosine <=> Guanine. Guanosine + Orthophosphate <=> Guanine + alpha-D-Ribose 1-phosphate (R02147, EC 2.4.2.1). Catalysed by purine-nucleoside phosphorylase: GLV81_09715; purine-nucleoside phosphorylase: GLV81_11030.
Step 3: Guanine <=> Xanthine. Reaction R01676.
Step 4: Xanthine <=> Urate. Reaction R02103 or R02107.

## Lutein biosynthesis, plants, lycopene => lutein (module M01040, partly present)
Step 1: Lycopene <=> delta-Carotene. Reaction R06963.
Step 2: delta-Carotene <=> alpha-Carotene (R06962, EC 5.5.1.19). Catalysed by lycopene beta-cyclase: GLV81_02025.
Step 3: alpha-Carotene <=> Zeinoxanthin. alpha-Carotene + 2 Reduced ferredoxin + H+ + Oxygen <=> Zeinoxanthin + 2 Oxidized ferredoxin + H2O (R07530, EC 1.14.15.24). Catalysed by beta-carotene 3-hydroxylase: GLV81_02020.
Step 4: Zeinoxanthin <=> Lutein. Reaction R07531.

## CMP-Leg5Ac7Ac biosynthesis, UDP-BacNAc4NAc => CMP-Leg5Ac7Ac (module M01011, partly present)
Step 1: UDP-N,N'-diacetylbacillosamine <=> 2,4-Diacetamido-2,4,6-trideoxy-D-mannopyranose. UDP-N,N'-diacetylbacillosamine + H2O <=> UDP + 2,4-Diacetamido-2,4,6-trideoxy-D-mannopyranose (R10187, EC 3.2.1.184). Catalysed by GDP/UDP-N,N'-diacetylbacillosamine 2-epimerase (hydrolysing): neuC (GLV81_12315).
Step 2: 2,4-Diacetamido-2,4,6-trideoxy-D-mannopyranose <=> N,N'-Diacetyllegionaminate. Reaction R10304.
Step 3: N,N'-Diacetyllegionaminate <=> CMP-N,N'-diacetyllegionaminate. CTP + N,N'-Diacetyllegionaminate <=> CMP-N,N'-diacetyllegionaminate + Diphosphate (R10182, EC 2.7.7.82). Catalysed by CMP-N,N'-diacetyllegionaminic acid synthase: GLV81_12310.

## UDP-MurNAc biosynthesis, anhMurNAc => UDP-MurNAc (module M00996, partly present)
Step 1: 1,6-Anhydro-N-acetyl-beta-muramate <=> N-Acetylmuramic acid 6-phosphate. ATP + 1,6-Anhydro-N-acetyl-beta-muramate + H2O <=> ADP + N-Acetylmuramic acid 6-phosphate (R12755, EC 2.7.1.170). Catalysed by anhydro-N-acetylmuramic acid kinase: GLV81_13940.
Step 2: N-Acetylmuramic acid 6-phosphate <=> N-Acetylmuramate. Reaction R11785.
Step 3: N-Acetylmuramate <=> N-Acetylmuramic acid alpha-1-phosphate. Reaction R11024.
Step 4: N-Acetylmuramic acid alpha-1-phosphate <=> UDP-N-acetylmuramate. N-Acetylmuramic acid alpha-1-phosphate + UTP <=> UDP-N-acetylmuramate + Diphosphate (R11025, EC 2.7.7.99). Catalysed by N-acetyl-alpha-D-muramate 1-phosphate uridylyltransferase: GLV81_13555.

## Further reactions
* 3-Oxopalmitoyl-CoA <=> Tetradecanoyl-CoA + Acetyl-CoA. Tetradecanoyl-CoA + Acetyl-CoA <=> CoA + 3-Oxopalmitoyl-CoA (R03991, EC 2.3.1.16). Catalysed by acetyl-CoA acyltransferase: GLV81_01400.
* 3-Oxotetradecanoyl-CoA <=> Lauroyl-CoA + Acetyl-CoA. Lauroyl-CoA + Acetyl-CoA <=> CoA + 3-Oxotetradecanoyl-CoA (R03858, EC 2.3.1.16). Catalysed by acetyl-CoA acyltransferase: GLV81_01400.
* 3-Oxododecanoyl-CoA <=> Decanoyl-CoA + Acetyl-CoA. Decanoyl-CoA + Acetyl-CoA <=> CoA + 3-Oxododecanoyl-CoA (R04742, EC 2.3.1.16). Catalysed by acetyl-CoA acyltransferase: GLV81_01400.
* 3-Oxodecanoyl-CoA <=> Octanoyl-CoA + Acetyl-CoA. Octanoyl-CoA + Acetyl-CoA <=> CoA + 3-Oxodecanoyl-CoA (R03778, EC 2.3.1.16). Catalysed by acetyl-CoA acyltransferase: GLV81_01400.
* 3-Oxooctanoyl-CoA <=> Hexanoyl-CoA + Acetyl-CoA. Hexanoyl-CoA + Acetyl-CoA <=> CoA + 3-Oxooctanoyl-CoA (R04747, EC 2.3.1.16). Catalysed by acetyl-CoA acyltransferase: GLV81_01400.
* 3-Oxohexanoyl-CoA <=> Butanoyl-CoA + Acetyl-CoA. Acetyl-CoA + Butanoyl-CoA <=> CoA + 3-Oxohexanoyl-CoA (R01177, EC 2.3.1.16, 2.3.1.9). Catalysed by acetyl-CoA C-acetyltransferase: GLV81_13490; acetyl-CoA acyltransferase: GLV81_01400.
* Crotonoyl-CoA <=> (S)-3-Hydroxybutanoyl-CoA. (S)-3-Hydroxybutanoyl-CoA <=> Crotonoyl-CoA + H2O (R03026, EC 4.2.1.150). Catalysed by short-chain-enoyl-CoA hydratase: GLV81_05365.
* 3-Oxopropanoate <=> 3-Hydroxypropanoate. 3-Hydroxypropanoate + NADP+ <=> 3-Oxopropanoate + NADPH + H+ (R09289, EC 1.1.1.-). Catalysed by 3-hydroxy acid dehydrogenase / malonic semialdehyde reductase: GLV81_03525.
* 3-Oxo-OPC8-CoA <=> OPC6-CoA. OPC6-CoA + Acetyl-CoA <=> CoA + 3-Oxo-OPC8-CoA (R07891, EC 2.3.1.16). Catalysed by acetyl-CoA acyltransferase: GLV81_01400.
* 3-Oxo-OPC6-CoA <=> OPC4-CoA. OPC4-CoA + Acetyl-CoA <=> CoA + 3-Oxo-OPC6-CoA (R07895, EC 2.3.1.16). Catalysed by acetyl-CoA acyltransferase: GLV81_01400.
* 3-Oxo-OPC4-CoA <=> (+)-7-Isojasmonic acid CoA. (+)-7-Isojasmonic acid CoA + Acetyl-CoA <=> CoA + 3-Oxo-OPC4-CoA (R07899, EC 2.3.1.16). Catalysed by acetyl-CoA acyltransferase: GLV81_01400.
* (2S)-Ethylmalonyl-CoA <=> (2R)-Ethylmalonyl-CoA (R09979, EC 5.1.99.1). Catalysed by methylmalonyl-CoA/ethylmalonyl-CoA epimerase: mce.
* 2-Oxoglutarate <=> L-Glutamate. L-Glutamate + NADP+ + H2O <=> 2-Oxoglutarate + Ammonia + NADPH + H+ (R00248, EC 1.4.1.13, 1.4.1.3). Catalysed by glutamate dehydrogenase (NAD(P)+): GLV81_11210; glutamate synthase (NADPH) small chain: gltD (GLV81_11990).
* 15-cis-Phytoene <=> all-trans-Phytofluene. 15-cis-Phytoene + Acceptor <=> all-trans-Phytofluene + Reduced acceptor (R09692, EC 1.3.99.28, 1.3.99.29, 1.3.99.31). Catalysed by phytoene desaturase: crtI (GLV81_01995).
* all-trans-Phytofluene <=> all-trans-zeta-Carotene. all-trans-Phytofluene + Acceptor <=> all-trans-zeta-Carotene + Reduced acceptor (R04787, EC 1.3.99.28, 1.3.99.29, 1.3.99.31). Catalysed by phytoene desaturase: crtI.
* all-trans-zeta-Carotene <=> all-trans-Neurosporene. all-trans-zeta-Carotene + Reduced acceptor + Oxygen <=> all-trans-Neurosporene + 2 H2O + Acceptor (R04798, EC 1.3.99.26, 1.3.99.28, 1.3.99.31). Catalysed by phytoene desaturase: crtI.
* all-trans-Neurosporene <=> Lycopene. all-trans-Neurosporene + Reduced acceptor + Oxygen <=> Lycopene + Acceptor + 2 H2O (R04800, EC 1.3.99.26, 1.3.99.31). Catalysed by phytoene desaturase: crtI.
* trans-Anhydromevalonate 5-phosphate <=> Isopentenyl phosphate. trans-Anhydromevalonate 5-phosphate <=> Isopentenyl phosphate + CO2 (R12895, EC 4.1.1.126). Catalysed by flavin prenyltransferase: GLV81_06425.
* D-Fructose 6-phosphate <=> D-Fructose 1,6-bisphosphate. ATP + D-Fructose 6-phosphate <=> ADP + D-Fructose 1,6-bisphosphate (R00756, EC 2.7.1.11). Catalysed by 6-phosphofructokinase 1: pfkA (GLV81_07230); 6-phosphofructokinase 2: GLV81_18700.
* Glutaryl-CoA <=> Crotonoyl-CoA. Glutaryl-CoA + Electron-transferring flavoprotein <=> Crotonoyl-CoA + Reduced electron-transferring flavoprotein + CO2 (R02488, EC 1.3.8.6). Catalysed by glutaryl-CoA dehydrogenase: GLV81_06095.
* 1,4-Dihydroxy-2-naphthoyl-CoA <=> 1,4-Dihydroxy-2-naphthoate. 1,4-Dihydroxy-2-naphthoyl-CoA + H2O <=> 1,4-Dihydroxy-2-naphthoate + CoA (R07262, EC 3.1.2.28). Catalysed by 1,4-dihydroxy-2-naphthoyl-CoA hydrolase: GLV81_08730.
* Uridine <=> alpha-D-Ribose 1-phosphate. Uridine + Orthophosphate <=> Uracil + alpha-D-Ribose 1-phosphate (R01876, EC 2.4.2.3). Catalysed by uridine phosphorylase: GLV81_07610.
* D-Ribulose 1-phosphate <=> Glycerone phosphate. D-Ribulose 1-phosphate <=> Glycerone phosphate + Glycolaldehyde (R12696, EC 4.1.2.17). Catalysed by L-fuculose-phosphate aldolase: GLV81_11520.
* Thiamin monophosphate <=> Thiamin diphosphate. ATP + Thiamin monophosphate <=> ADP + Thiamin diphosphate (R00617, EC 2.7.4.16). Catalysed by thiamine-monophosphate kinase: thiL (GLV81_00725).
* Demethylmenaquinol <=> Menaquinol. Demethylmenaquinol + S-Adenosyl-L-methionine <=> Menaquinol + S-Adenosyl-L-homocysteine (R09736, EC 2.1.1.163). Catalysed by demethylmenaquinone methyltransferase / 2-methoxy-6-polyprenyl-1,4-benzoquinol methylase: ubiE (GLV81_11825).
* 4-Hydroxybenzoate + all-trans-Polyprenyl diphosphate <=> 4-Hydroxy-3-polyprenylbenzoate. all-trans-Polyprenyl diphosphate + 4-Hydroxybenzoate <=> 4-Hydroxy-3-polyprenylbenzoate + Diphosphate (R05000, EC 2.5.1.39). Catalysed by 4-hydroxybenzoate polyprenyltransferase: GLV81_11355.
* 4-Hydroxy-3-polyprenylbenzoate <=> 2-Polyprenylphenol. 2-Polyprenylphenol + CO2 <=> 4-Hydroxy-3-polyprenylbenzoate (R04985, EC 4.1.1.98). Catalysed by 4-hydroxy-3-polyprenylbenzoate decarboxylase: GLV81_06995; flavin prenyltransferase: GLV81_06425.
* 2-Methoxy-6-all-trans-polyprenyl-1,4-benzoquinol <=> 5-Methoxy-2-methyl-3-(all-trans-polyprenyl)benzene-1,4-diol. S-Adenosyl-L-methionine + 2-Methoxy-6-all-trans-polyprenyl-1,4-benzoquinol <=> S-Adenosyl-L-homocysteine + 5-Methoxy-2-methyl-3-(all-trans-polyprenyl)benzene-1,4-diol (R09737, EC 2.1.1.201). Catalysed by demethylmenaquinone methyltransferase / 2-methoxy-6-polyprenyl-1,4-benzoquinol methylase: ubiE.
* D-Xylulose <=> D-Xylulose 5-phosphate. ATP + D-Xylulose <=> ADP + D-Xylulose 5-phosphate (R01639, EC 2.7.1.17). Catalysed by xylulokinase: GLV81_05020.
* Cob(II)yrinate a,c diamide <=> Adenosyl cobyrinate a,c diamide. 2 ATP + 2 Cob(II)yrinate a,c diamide + [Reduced NADPH---hemoprotein reductase] <=> 2 Triphosphate + 2 Adenosyl cobyrinate a,c diamide + [Oxidized NADPH---hemoprotein reductase] (R12184, EC 2.5.1.17). Catalysed by cob(I)alamin adenosyltransferase: GLV81_03995.
* 2-Hydroxy-6-ketononatrienedioate <=> 2-Hydroxy-2,4-pentadienoate. 2-Hydroxy-6-ketononatrienedioate + H2O <=> 2-Hydroxy-2,4-pentadienoate + Fumarate (R06789, EC 3.7.1.14). Catalysed by 2-hydroxy-6-oxonona-2,4-dienedioate hydrolase: GLV81_17260.
* Phenylacetyl-CoA <=> 2-(1,2-Epoxy-1,2-dihydrophenyl)acetyl-CoA. Phenylacetyl-CoA + Oxygen + NADPH + H+ <=> 2-(1,2-Epoxy-1,2-dihydrophenyl)acetyl-CoA + H2O + NADP+ (R09838, EC 1.14.13.149). Catalysed by ring-1,2-phenylacetyl-CoA epoxidase subunit PaaA: paaA (GLV81_02495); ring-1,2-phenylacetyl-CoA epoxidase subunit PaaB: GLV81_02500; ring-1,2-phenylacetyl-CoA epoxidase subunit PaaC: paaC (GLV81_02505); ring-1,2-phenylacetyl-CoA epoxidase subunit PaaD: paaJ (GLV81_02510).
* 2-(1,2-Epoxy-1,2-dihydrophenyl)acetyl-CoA <=> 2-Oxepin-2(3H)-ylideneacetyl-CoA (R09837, EC 5.3.3.18). Catalysed by 2-(1,2-epoxy-1,2-dihydrophenyl)acetyl-CoA isomerase: GLV81_02515.
* 2-Oxepin-2(3H)-ylideneacetyl-CoA <=> 3-Oxo-5,6-dehydrosuberyl-CoA semialdehyde. 2-Oxepin-2(3H)-ylideneacetyl-CoA + H2O <=> 3-Oxo-5,6-dehydrosuberyl-CoA semialdehyde (R09836, EC 3.3.2.12). Catalysed by oxepin-CoA hydrolase / 3-oxo-5,6-dehydrosuberyl-CoA semialdehyde dehydrogenase: paaZ (GLV81_01790).
* 3-Oxo-5,6-dehydrosuberyl-CoA semialdehyde <=> 3-Oxo-5,6-dehydrosuberyl-CoA. 3-Oxo-5,6-dehydrosuberyl-CoA semialdehyde + NADP+ + H2O <=> 3-Oxo-5,6-dehydrosuberyl-CoA + NADPH + H+ (R09820, EC 1.2.1.91). Catalysed by oxepin-CoA hydrolase / 3-oxo-5,6-dehydrosuberyl-CoA semialdehyde dehydrogenase: paaZ.
* 3-Oxo-5,6-dehydrosuberyl-CoA <=> 5-Carboxy-2-pentenoyl-CoA. 3-Oxo-5,6-dehydrosuberyl-CoA + CoA <=> 5-Carboxy-2-pentenoyl-CoA + Acetyl-CoA (R09839, EC 2.3.1.223). Catalysed by 2-(1,2-epoxy-1,2-dihydrophenyl)acetyl-CoA isomerase: GLV81_02515.
* (3S)-3-Hydroxyadipyl-CoA <=> 3-Oxoadipyl-CoA. (3S)-3-Hydroxyadipyl-CoA + NAD+ <=> 3-Oxoadipyl-CoA + NADH + H+ (R06941, EC 1.1.1.157). Catalysed by 3-hydroxybutyryl-CoA dehydrogenase: GLV81_10570.
* 3-Oxoadipyl-CoA <=> Succinyl-CoA. Succinyl-CoA + Acetyl-CoA <=> CoA + 3-Oxoadipyl-CoA (R00829, EC 2.3.1.16). Catalysed by acetyl-CoA acyltransferase: GLV81_01400.
* 3,4-Dihydroxy-L-phenylalanine <=> 4,5-seco-Dopa. 3,4-Dihydroxy-L-phenylalanine + Oxygen <=> 4,5-seco-Dopa (R08836, EC 1.13.11.-). Catalysed by 4,5-DOPA dioxygenase extradiol: ygiD (GLV81_04400).
* Coproporphyrin III <=> Fe-coproporphyrin III. Fe-coproporphyrin III + 2 H+ <=> Coproporphyrin III + Fe2+ (R11329, EC 4.99.1.9). Catalysed by protoporphyrin/coproporphyrin ferrochelatase: GLV81_15670.
* (Z)-But-2-ene-1,2,3-tricarboxylate <=> (2S,3R)-3-Hydroxybutane-1,2,3-tricarboxylate. (2S,3R)-3-Hydroxybutane-1,2,3-tricarboxylate <=> (Z)-But-2-ene-1,2,3-tricarboxylate + H2O (R04425, EC 4.2.1.99). Catalysed by aconitate hydratase A / 2-methylisocitrate dehydratase: GLV81_06070.
* L-Leucine <=> 4-Methyl-2-oxopentanoate. L-Leucine + 2-Oxoglutarate <=> 4-Methyl-2-oxopentanoate + L-Glutamate (R01090, EC 2.6.1.42). Catalysed by branched-chain amino acid aminotransferase: GLV81_11960, GLV81_13975, GLV81_15205.
* 4-Methyl-2-oxopentanoate + Thiamin diphosphate <=> 3-Methyl-1-hydroxybutyl-ThPP + CO2 (R07601, EC 1.2.4.4). Catalysed by 2-oxoisovalerate dehydrogenase E1 component: GLV81_16135.
* 3-Methyl-1-hydroxybutyl-ThPP + Enzyme N6-(lipoyl)lysine <=> [Dihydrolipoyllysine-residue (2-methylpropanoyl)transferase] S-(3-methylbutanoyl)dihydrolipoyllysine + Thiamin diphosphate (R07602, EC 1.2.4.4). Catalysed by 2-oxoisovalerate dehydrogenase E1 component: GLV81_16135.
* 3-Methylcrotonyl-CoA <=> 3-Methylglutaconyl-CoA. ATP + 3-Methylcrotonyl-CoA + HCO3- <=> ADP + Orthophosphate + 3-Methylglutaconyl-CoA (R04138, EC 6.4.1.4). Catalysed by 3-methylcrotonyl-CoA carboxylase beta subunit: GLV81_07070.
* Coenzyme M 7-mercaptoheptanoylthreonine-phosphate heterodisulfide <=> Coenzyme B + Coenzyme M. Coenzyme M 7-mercaptoheptanoylthreonine-phosphate heterodisulfide + Dihydromethanophenazine <=> Coenzyme B + Coenzyme M + Methanophenazine (R04540, EC 1.8.98.1). Catalysed by heterodisulfide reductase subunit D: GLV81_13430.
* Indoleglycerol phosphate <=> Indole. Indoleglycerol phosphate <=> Indole + D-Glyceraldehyde 3-phosphate (R02340, EC 4.2.1.20). Catalysed by tryptophan synthase alpha chain: GLV81_00715; tryptophan synthase beta chain: GLV81_15055.
* Nitrous oxide <=> Nitrogen. Nitrogen + 2 Ferricytochrome c + H2O <=> Nitrous oxide + 2 Ferrocytochrome c + 2 H+ (R02804, EC 1.7.2.4). Catalysed by nitrous-oxide reductase: nosZ (GLV81_12140).
* 2-Dehydro-3-deoxy-D-arabino-heptonate 7-phosphate <=> 3-Dehydroquinate. 2-Dehydro-3-deoxy-D-arabino-heptonate 7-phosphate <=> 3-Dehydroquinate + Orthophosphate (R03083, EC 4.2.3.4). Catalysed by 3-dehydroquinate synthase: aroB (GLV81_08100).
* 3-Dehydroquinate <=> 3-Dehydroshikimate. 3-Dehydroquinate <=> 3-Dehydroshikimate + H2O (R03084, EC 4.2.1.10). Catalysed by 3-dehydroquinate dehydratase II: aroQ (GLV81_07480).
* Shikimate <=> Shikimate 3-phosphate. ATP + Shikimate <=> ADP + Shikimate 3-phosphate (R02412, EC 2.7.1.71). Catalysed by shikimate kinase: GLV81_10020.
* Shikimate 3-phosphate <=> 5-O-(1-Carboxyvinyl)-3-phosphoshikimate. Phosphoenolpyruvate + Shikimate 3-phosphate <=> Orthophosphate + 5-O-(1-Carboxyvinyl)-3-phosphoshikimate (R03460, EC 2.5.1.19). Catalysed by 3-phosphoshikimate 1-carboxyvinyltransferase: aroA (GLV81_08105).
* 5,10-Methylenetetrahydrofolate <=> 5-Methyltetrahydrofolate. 5-Methyltetrahydrofolate + NAD+ <=> 5,10-Methylenetetrahydrofolate + NADH + H+ (R07168, EC 1.5.1.54). Catalysed by methylenetetrahydrofolate reductase (NADH): GLV81_16985.
* Pyridoxine phosphate <=> Pyridoxal phosphate. Pyridoxine phosphate + Oxygen <=> Hydrogen peroxide + Pyridoxal phosphate (R00278, EC 1.4.3.5). Catalysed by pyridoxamine 5'-phosphate oxidase: pdxH (GLV81_03065).
* Thiamin monophosphate <=> Thiamine. Thiamin monophosphate + H2O <=> Thiamine + Orthophosphate (R02135, EC 3.1.3.100). Catalysed by ribosome biogenesis GTPase / thiamine phosphate phosphatase: rsgA (GLV81_15365).
* 2-trans,6-trans-Farnesal <=> Farnesoic acid. 2-trans,6-trans-Farnesal + NAD+ + H2O <=> Farnesoic acid + NADH + H+ (R08146, EC 1.2.1.3). Catalysed by aldehyde dehydrogenase (NAD+): GLV81_18155.
* Carbamoyl phosphate <=> N-Carbamoyl-L-aspartate. Carbamoyl phosphate + L-Aspartate <=> Orthophosphate + N-Carbamoyl-L-aspartate (R01397, EC 2.1.3.2). Catalysed by aspartate carbamoyltransferase catalytic subunit: GLV81_08720.
* N-Carbamoyl-L-aspartate <=> (S)-Dihydroorotate. (S)-Dihydroorotate + H2O <=> N-Carbamoyl-L-aspartate (R01993, EC 3.5.2.3). Catalysed by dihydroorotase: GLV81_11865, GLV81_14310.
* (S)-Dihydroorotate <=> Orotate. (S)-Dihydroorotate + Fumarate <=> Orotate + Succinate (R01867, EC 1.3.98.1). Catalysed by dihydroorotate dehydrogenase (fumarate): GLV81_15450.
* (S)-Dihydroorotate <=> Orotate. (S)-Dihydroorotate + Quinone <=> Orotate + Hydroquinone (R01868, EC 1.3.5.2). Catalysed by dihydroorotate dehydrogenase: GLV81_01405.
* Orotate + 5-Phospho-alpha-D-ribose 1-diphosphate <=> Orotidine 5'-phosphate. Orotidine 5'-phosphate + Diphosphate <=> Orotate + 5-Phospho-alpha-D-ribose 1-diphosphate (R01870, EC 2.4.2.10). Catalysed by orotate phosphoribosyltransferase: GLV81_09125.
* Pimeloyl-[acyl-carrier protein] <=> 8-Amino-7-oxononanoate. Pimeloyl-[acyl-carrier protein] + L-Alanine <=> 8-Amino-7-oxononanoate + Acyl-carrier protein + CO2 (R10124, EC 2.3.1.47). Catalysed by 8-amino-7-oxononanoate synthase: GLV81_08550.
* Pimeloyl-CoA <=> 8-Amino-7-oxononanoate. Pimeloyl-CoA + L-Alanine <=> 8-Amino-7-oxononanoate + CoA + CO2 (R03210, EC 2.3.1.47). Catalysed by 8-amino-7-oxononanoate synthase: GLV81_08550.
* (Gal)1 (GlcNAc)2 (S)1 <=> (Gal)1 (GlcNAc)1 (S)1. G13074 + H2O <=> G01391 + N-Acetyl-D-glucosamine (R07809, EC 3.2.1.52). Catalysed by hexosaminidase: GLV81_06035, GLV81_17580.
* (Gal)1 (GlcNAc)2 (S)2 <=> (Gal)1 (GlcNAc)1 (S)1. G13073 + H2O <=> G01391 + N-Acetyl-D-glucosamine 6-sulfate (R07810, EC 3.2.1.52). Catalysed by hexosaminidase: GLV81_06035, GLV81_17580.
* L-Cystathionine <=> L-Cysteine. L-Cystathionine + H2O <=> L-Cysteine + Ammonia + 2-Oxobutanoate (R01001, EC 4.4.1.1). Catalysed by cystathionine gamma-lyase: GLV81_17110.
* 7,8-Dihydroneopterin 3'-triphosphate <=> 6-Pyruvoyltetrahydropterin. 7,8-Dihydroneopterin 3'-triphosphate <=> 6-Pyruvoyltetrahydropterin + Triphosphate (R04286, EC 4.2.3.12). Catalysed by 6-pyruvoyltetrahydropterin/6-carboxytetrahydropterin synthase: GLV81_03555, GLV81_18135.
* L-Serine <=> O-Acetyl-L-serine. L-Serine + Acetyl-CoA <=> O-Acetyl-L-serine + CoA (R00586, EC 2.3.1.30). Catalysed by serine O-acetyltransferase: GLV81_05600.
* dUMP <=> dTMP. dUMP + 5,10-Methylenetetrahydrofolate <=> Dihydrofolate + dTMP (R02101, EC 2.1.1.45). Catalysed by thymidylate synthase: GLV81_10805.
* dTDP <=> dTTP. ATP + dTDP <=> ADP + dTTP (R02093, EC 2.7.4.6). Catalysed by nucleoside-diphosphate kinase: GLV81_04060.
* Phosphoenolpyruvate <=> (2R)-O-Phospho-3-sulfolactate. (2R)-O-Phospho-3-sulfolactate <=> Sulfite + Phosphoenolpyruvate (R07476, EC 4.4.1.19). Catalysed by phosphosulfolactate synthase: GLV81_14000.
* (2R)-3-Sulfolactate <=> 3-Sulfopyruvate. (2R)-3-Sulfolactate + NAD+ <=> 3-Sulfopyruvate + NADH + H+ (R07136, EC 1.1.1.37). Catalysed by malate dehydrogenase: mdh.
* N-Acetylornithine <=> L-Ornithine. N-Acetylornithine + H2O <=> Acetate + L-Ornithine (R00669, EC 3.5.1.16). Catalysed by acetylornithine deacetylase: GLV81_14665.
* L-Aspartate <=> Iminoaspartate. L-Aspartate + Oxygen <=> Iminoaspartate + Hydrogen peroxide (R00481, EC 1.4.3.16). Catalysed by L-aspartate oxidase: nadB (GLV81_01840).
* L-Ribulose 5-phosphate <=> D-Xylulose 5-phosphate (R05850, EC 5.1.3.4). Catalysed by L-ribulose-5-phosphate 4-epimerase: araD (GLV81_05135).
* 4'-Dephosphorylated 1-PEtN-KDO-lipid A <=> H. pylori KDO-lipid A. 4'-Dephosphorylated 1-PEtN-KDO-lipid A + H2O <=> H. pylori KDO-lipid A + (R)-3-(Tetradecanoyloxy)hexadecanoic acid (R12204, EC 3.1.1.-). Catalysed by lipid A 3-O-deacylase: GLV81_15925.
* dTDP-3,4-dioxo-2,6-dideoxy-D-glucose <=> dTDP-4-oxo-2,6-dideoxy-D-glucose. dTDP-3,4-dioxo-2,6-dideoxy-D-glucose + NADPH + H+ <=> dTDP-4-oxo-2,6-dideoxy-D-glucose + NADP+ (R05526, EC 1.1.1.384). Catalysed by dTDP-3,4-didehydro-2,6-dideoxy-alpha-D-glucose 3-reductase: GLV81_12385.
* 3-Aminopropanal <=> beta-Alanine. 3-Aminopropanal + NAD+ + H2O <=> beta-Alanine + NADH + H+ (R00904, EC 1.2.1.3). Catalysed by aldehyde dehydrogenase (NAD+): GLV81_18155.
* CDP-3,6-dideoxy-D-glucose <=> CDP-3,6-dideoxy-D-mannose (R04266, EC 5.1.3.10). Catalysed by CDP-paratose 2-epimerase: GLV81_17870.
* L-Glutamate + L-Cysteine <=> gamma-L-Glutamyl-L-cysteine. ATP + L-Glutamate + L-Cysteine <=> ADP + Orthophosphate + gamma-L-Glutamyl-L-cysteine (R00894, EC 6.3.2.2). Catalysed by glutamate---cysteine ligase / carboxylate-amine ligase: GLV81_11175.
* Decaprenol phosphate + UDP-N-acetyl-D-glucosamine <=> GlcNAc-pyrophosphoryldecaprenol. UDP-N-acetyl-D-glucosamine + Decaprenol phosphate <=> UMP + GlcNAc-pyrophosphoryldecaprenol (R12075, EC 2.7.8.35). Catalysed by UDP-GlcNAc:undecaprenyl-phosphate/decaprenyl-phosphate GlcNAc-1-phosphate transferase: GLV81_01540, GLV81_15570.
* GlcNAc-pyrophosphoryldecaprenol + dTDP-L-rhamnose <=> Rhamnosyl-N-acetyl-glucosaminyl-decaprenyl diphosphate. dTDP-L-rhamnose + GlcNAc-pyrophosphoryldecaprenol <=> dTDP + Rhamnosyl-N-acetyl-glucosaminyl-decaprenyl diphosphate (R12077, EC 2.4.1.289). Catalysed by N-acetylglucosaminyl-diphospho-decaprenol L-rhamnosyltransferase: GLV81_00740.
* 1D-myo-Inositol 3-phosphate <=> myo-Inositol. 1D-myo-Inositol 3-phosphate + H2O <=> myo-Inositol + Orthophosphate (R01187, EC 3.1.3.25). Catalysed by myo-inositol-1(or 4)-monophosphatase: GLV81_00735.
* N4-Acetylaminobutanal <=> 4-Acetamidobutanoate. N4-Acetylaminobutanal + NAD+ + H2O <=> 4-Acetamidobutanoate + NADH + H+ (R05050, EC 1.2.1.3). Catalysed by aldehyde dehydrogenase (NAD+): GLV81_18155.
* (S)-Malate <=> Pyruvate + CO2. (S)-Malate + NADP+ <=> Pyruvate + CO2 + NADPH + H+ (R00216, EC 1.1.1.40). Catalysed by malate dehydrogenase (oxaloacetate-decarboxylating)(NADP+): GLV81_09375.
* (R)-2-Methylmalate <=> 2-Methylmaleate. (R)-2-Methylmalate <=> 2-Methylmaleate + H2O (R03896, EC 4.2.1.35). Catalysed by 3-isopropylmalate/(R)-2-methylmalate dehydratase small subunit: leuD.
* 2-Methylmaleate <=> D-erythro-3-Methylmalate. 2-Methylmaleate + H2O <=> D-erythro-3-Methylmalate (R03898, EC 4.2.1.35). Catalysed by 3-isopropylmalate/(R)-2-methylmalate dehydratase small subunit: leuD.
* D-erythro-3-Methylmalate <=> 2-Oxobutanoate. 2-Oxobutanoate + CO2 + NADH + H+ <=> D-erythro-3-Methylmalate + NAD+ (R00994, EC 1.1.1.85). Catalysed by 3-isopropylmalate dehydrogenase: leuB.
* UDP-N-acetyl-D-galactosamine <=> UDP-N-acetyl-D-galactosaminuronic acid. UDP-N-acetyl-D-galactosamine + 2 NAD+ + H2O <=> UDP-N-acetyl-D-galactosaminuronic acid + 2 NADH + 2 H+ (R06894, EC 1.1.1.-). Catalysed by UDP-N-acetyl-D-glucosamine/UDP-N-acetyl-D-galactosamine dehydrogenase: GLV81_12270.
* Canthaxanthin <=> Phoenicoxanthin. Canthaxanthin + 2 Reduced ferredoxin + H+ + Oxygen <=> Phoenicoxanthin + 2 Oxidized ferredoxin + H2O (R07568, EC 1.14.15.24). Catalysed by beta-carotene 3-hydroxylase: GLV81_02020.
* Phoenicoxanthin <=> Astaxanthin. Phoenicoxanthin + 2 Reduced ferredoxin + H+ + Oxygen <=> Astaxanthin + 2 Oxidized ferredoxin + H2O (R07572, EC 1.14.15.24). Catalysed by beta-carotene 3-hydroxylase: GLV81_02020.
* 3-Phospho-D-glycerate <=> 3-Phosphonooxypyruvate. 3-Phospho-D-glycerate + NAD+ <=> 3-Phosphonooxypyruvate + NADH + H+ (R01513, EC 1.1.1.95). Catalysed by D-3-phosphoglycerate dehydrogenase / 2-oxoglutarate reductase: serA (GLV81_11760), GLV81_12290, GLV81_16005.
* Prephenate <=> 3-(4-Hydroxyphenyl)pyruvate. Prephenate + NAD+ <=> 3-(4-Hydroxyphenyl)pyruvate + CO2 + NADH + H+ (R01728, EC 1.3.1.12). Catalysed by prephenate dehydrogenase: GLV81_08085.
* alpha-D-Glucose 6-phosphate <=> D-Glucose 1-phosphate. D-Glucose 1-phosphate <=> alpha-D-Glucose 6-phosphate (R00959, EC 5.4.2.2). Catalysed by phosphoglucomutase: GLV81_12405.
* Pectin <=> Pectate. Pectin + n H2O <=> n Methanol + Pectate (R02362, EC 3.1.1.11). Catalysed by pectinesterase: GLV81_08410.
* L-Arogenate <=> L-Phenylalanine. L-Arogenate <=> L-Phenylalanine + H2O + CO2 (R00691, EC 4.2.1.51). Catalysed by prephenate dehydratase: GLV81_08075.
* L-Glutamate 5-semialdehyde <=> L-Glutamate. L-Glutamate 5-semialdehyde + NADP+ + H2O <=> L-Glutamate + NADPH + H+ (R13148, EC 1.2.1.88). Catalysed by 1-pyrroline-5-carboxylate dehydrogenase: pruA (GLV81_08170).
* Starch <=> D-Glucose 1-phosphate. Starch + Orthophosphate <=> Amylose + D-Glucose 1-phosphate (R02111, EC 2.4.1.1). Catalysed by 4-alpha-glucanotransferase: GLV81_04700.
* D-Glucose 1-phosphate <=> D-Glucose 6-phosphate (R08639, EC 5.4.2.2). Catalysed by phosphoglucomutase: GLV81_12405.
* Thiosulfate <=> Tetrathionate. 2 Thiosulfate + 2 Ferricytochrome c <=> Tetrathionate + 2 Ferrocytochrome c (R00029, EC 1.8.2.2). Catalysed by thiosulfate dehydrogenase: GLV81_09420.
* UDP-N-acetyl-alpha-D-glucosamine <=> UDP-N-acetyl-D-mannosamine (R00420, EC 5.1.3.14). Catalysed by UDP-N-acetylglucosamine 2-epimerase (non-hydrolysing): GLV81_05560.
* Hexadecanoic acid <=> Palmitoyl-CoA. ATP + Hexadecanoic acid + CoA <=> AMP + Palmitoyl-CoA + Diphosphate (R01280, EC 6.2.1.3). Catalysed by long-chain-fatty-acid---CoA ligase: GLV81_13485.
* Ubiquinone + NADH + H+ => Ubiquinol + NAD+. Ubiquinone + NADH + H+ + 4 H+ <=> Ubiquinol + NAD+ + 4 H+ (R11945, EC 7.1.1.2). Catalysed by NADH-quinone oxidoreductase subunit A: GLV81_15380; NADH-quinone oxidoreductase subunit B: GLV81_03845, GLV81_15385; NADH-quinone oxidoreductase subunit C: GLV81_03850, GLV81_15390; NADH-quinone oxidoreductase subunit D: GLV81_03855, GLV81_15395; NADH-quinone oxidoreductase subunit G: GLV81_03875; NADH-quinone oxidoreductase subunit H: nuoH (GLV81_03880), nuoH (GLV81_15400); NADH-quinone oxidoreductase subunit I: nuoI (GLV81_03885), GLV81_15405; NADH-quinone oxidoreductase subunit J: GLV81_03890, GLV81_15410; NADH-quinone oxidoreductase subunit K: nuoK (GLV81_03895), nuoK (GLV81_15415); NADH-quinone oxidoreductase subunit M: GLV81_03905, GLV81_15425; NADH-quinone oxidoreductase subunit N: nuoN (GLV81_03910), nuoN (GLV81_15430); bidirectional [NiFe] hydrogenase diaphorase subunit: GLV81_05445; bidirectional [NiFe] hydrogenase diaphorase subunit: hoxU (GLV81_05455).
* D-Ribose 5-phosphate <=> 5-Phospho-alpha-D-ribose 1-diphosphate. ATP + D-Ribose 5-phosphate <=> AMP + 5-Phospho-alpha-D-ribose 1-diphosphate (R01049, EC 2.7.6.1). Catalysed by ribose-phosphate pyrophosphokinase: prs (GLV81_11790).
* Thiosulfate <=> Sulfate. Thiosulfate + 5 H2O + 8 Ferricytochrome c <=> 2 Sulfate + 8 Ferrocytochrome c + 10 H+ (R10151). Catalysed by S-sulfosulfanyl-L-cysteine sulfohydrolase: GLV81_16155.
* 2-Oxoadipate <=> Glutaryl-CoA. 2-Oxoadipate + CoA + NAD+ <=> Glutaryl-CoA + CO2 + NADH + H+ (R01933, EC 1.2.1.-). Catalysed by 2-oxoglutarate dehydrogenase E2 component (dihydrolipoamide succinyltransferase): GLV81_11880.
* Malonyl-[acyl-carrier protein] + Hexadecanoyl-[acp] <=> 3-Oxostearoyl-[acp]. Hexadecanoyl-[acp] + Malonyl-[acyl-carrier protein] <=> 3-Oxostearoyl-[acp] + Acyl-carrier protein + CO2 (R07762, EC 2.3.1.179). Catalysed by 3-oxoacyl-[acyl-carrier-protein] synthase II: fabF.
* 3-Oxostearoyl-[acp] <=> (3R)-3-Hydroxyoctadecanoyl-[acyl-carrier protein]. 3-Oxostearoyl-[acp] + NADPH + H+ <=> (3R)-3-Hydroxyoctadecanoyl-[acyl-carrier protein] + NADP+ (R07763, EC 1.1.1.100). Catalysed by 3-oxoacyl-[acyl-carrier protein] reductase: GLV81_02105.
* (2E)-Octadecenoyl-[acp] <=> Octadecanoyl-[acyl-carrier protein]. (2E)-Octadecenoyl-[acp] + NADH + H+ <=> Octadecanoyl-[acyl-carrier protein] + NAD+ (R07765, EC 1.3.1.9). Catalysed by enoyl-[acyl-carrier protein] reductase I: GLV81_04015; enoyl-[acyl-carrier protein] reductase II: GLV81_15045.
* Links beta-Carotene and Zeaxanthin. beta-Carotene + 4 Reduced ferredoxin + 2 H+ + 2 Oxygen <=> Zeaxanthin + 4 Oxidized ferredoxin + 2 H2O (R09747, EC 1.14.15.24). Catalysed by beta-carotene 3-hydroxylase: GLV81_02020.
* Acyl-carrier protein <=> Pantetheine 4'-phosphate. Acyl-carrier protein + H2O <=> Pantetheine 4'-phosphate + Apo-[acyl-carrier protein] (R01623, EC 3.1.4.14). Catalysed by acyl carrier protein phosphodiesterase: GLV81_17185.
* Acetoacetyl-CoA <=> Acetoacetate. Succinyl-CoA + Acetoacetate <=> Succinate + Acetoacetyl-CoA (R00410, EC 2.8.3.5). Catalysed by 3-oxoacid CoA-transferase subunit A: GLV81_15215; 3-oxoacid CoA-transferase subunit B: GLV81_15210.
* Acetoacetyl-CoA <=> (S)-3-Hydroxybutanoyl-CoA. (S)-3-Hydroxybutanoyl-CoA + NADP+ <=> Acetoacetyl-CoA + NADPH + H+ (R01976, EC 1.1.1.157). Catalysed by 3-hydroxybutyryl-CoA dehydrogenase: GLV81_10570.
* Propanoyl-CoA <=> Propanoyl phosphate. Propanoyl-CoA + Orthophosphate <=> Propanoyl phosphate + CoA (R00921, EC 2.3.1.8). Catalysed by phosphate acetyltransferase: GLV81_03660.
* Propanoyl-CoA <=> 2-Methylacetoacetyl-CoA. Propanoyl-CoA + Acetyl-CoA <=> CoA + 2-Methylacetoacetyl-CoA (R00927, EC 2.3.1.16). Catalysed by acetyl-CoA acyltransferase: GLV81_01400.
* 2,5-Dichloro-4-oxohex-2-enedioate <=> 2,5-Dichloro-carboxymethylenebut-2-en-4-olide. 2,5-Dichloro-carboxymethylenebut-2-en-4-olide + H2O <=> 2,5-Dichloro-4-oxohex-2-enedioate (R06835, EC 3.1.1.45). Catalysed by carboxymethylenebutenolidase: GLV81_00280, GLV81_14030.
* L-Glutamate <=> L-Glutamine. L-Glutamine + H2O <=> L-Glutamate + Ammonia (R00256, EC 3.5.1.2, 6.3.5.5). Catalysed by carbamoyl-phosphate synthase large subunit: carB, GLV81_16885; carbamoyl-phosphate synthase small subunit: carA; phosphoribosylformylglycinamidine synthase subunit PurQ / glutaminase: purQ.
* 2-Oxoglutaramate <=> 2-Oxoglutarate. 2-Oxoglutaramate + H2O <=> 2-Oxoglutarate + Ammonia (R00269, EC 3.5.1.3). Catalysed by omega-amidase: GLV81_00500.
* L-Glutamate <=> D-Glutamate (R00260, EC 5.1.1.3). Catalysed by glutamate racemase: murI (GLV81_18320).
* 2-Oxoglutarate <=> L-Glutamate. 2 L-Glutamate + NADP+ <=> L-Glutamine + 2-Oxoglutarate + NADPH + H+ (R00114, EC 1.4.1.13). Catalysed by glutamate synthase (NADPH) small chain: gltD.
* L-Glutamate <=> (S)-1-Pyrroline-5-carboxylate. (S)-1-Pyrroline-5-carboxylate + NAD+ + 2 H2O <=> L-Glutamate + NADH + H+ (R00707, EC 1.2.1.88). Catalysed by 1-pyrroline-5-carboxylate dehydrogenase: pruA.
